BiGGr 562_28149: Glutamate metabolism
Organism: Escherichia coli (genome 562.28149)
4 reactions and 6 genes.
The model file names no subsystems; reactions are grouped by the subsystem or pathway that their identifiers have in BiGG, VMH, KEGG or MetaCyc, so a group may be only a fragment of its pathway.

1. glutaminase, EC 1.4.1.13, 1.4.7.1, 3.5.1.2
   L-glutamine + H2O => L-glutamate(1-) + ammonium  (periplasm)
   Genes: NDOHLCFO_00563

2. Glutamate Decarboxylase, EC 4.1.1.15
   L-glutamate(1-) + hydron => gamma-aminobutyric acid + CO2  (cytosol)
   Genes: NDOHLCFO_01159 or NDOHLCFO_03888

3. glutamate synthase (NADPH), EC 1.4.1.13
   2-oxoglutarate(2-) + L-glutamine + hydron + NADPH(4-) => 2 L-glutamate(1-) + NADP(3-)  (cytosol)
   Genes: NDOHLCFO_00814 and NDOHLCFO_00813

4. glutamine synthetase, EC 6.3.1.2
   ATP(4-) + L-glutamate(1-) + ammonium => ADP(3-) + L-glutamine + hydron + phosphate  (cytosol)
   Genes: NDOHLCFO_01529